octanoyl-[acyl-carrier protein] biosynthesis (mitochondria, yeast) in Diaphorobacter nitroreducens
Subsystem of Diaphorobacter-nitroreducens (paromita98/RECONSTRUCTION-OF-GENOME-SCALE-METABOLIC-MODEL), a genome-scale metabolic model of Diaphorobacter nitroreducens. It holds 48 reactions and 13 genes.

- (R)-3-Hydroxybutanoyl-[acyl-carrier protein] → H2O + But-2-enoyl-[acyl-carrier protein] in the cytosol. (3R)-3-Hydroxybutanoyl-[acyl-carrier-protein] hydro-lyase (EC 4.2.1.59, 4.2.1.58, 4.2.1.60, 4.2.1.61), encoded by NZ_CP016278_1_1669303_1668869 or NZ_CP016278_1_2683943_2683434.
- (R)-3-Hydroxyacyl-[acyl-carrier protein] ⇌ H2O + But-2-enoyl-[acyl-carrier protein] in the cytosol. 3-hydroxyacyl-[acyl-carrier-protein] dehydratase (n-C4:0) (EC 4.2.1.59, 4.2.1.58, 4.2.1.60, 4.2.1.61), encoded by NZ_CP016278_1_1669303_1668869 or NZ_CP016278_1_2683943_2683434.
- D-3-Hydroxyhexanoyl-[acp] ⇌ H2O + (2E)-Hexenoyl-[acp] in the cytosol. (3R)-3-Hydroxybutanoyl-[acyl-carrier-protein] hydro-lyase (EC 2.3.1.86), encoded by NZ_CP016278_1_1669303_1668869 or NZ_CP016278_1_2143657_2142218 or NZ_CP016278_1_2519788_2518397 or NZ_CP016278_1_2683943_2683434 or NZ_CP016278_1_291452_293074 or NZ_CP016278_1_3121059_3119557 or NZ_CP016278_1_3744512_3746128 or NZ_CP016278_1_676449_678056.
- H+ + NADPH + (2E)-Hexenoyl-[acp] → NADP + Hexanoyl-ACP in the cytosol. Hexanoyl-[acyl-carrier protein]:oxoacyl- and enoyl-reducing and thioester-hydrolysing) (EC 2.3.1.86, 2.3.1.85), encoded by NZ_CP016278_1_2143657_2142218 or NZ_CP016278_1_2519788_2518397 or NZ_CP016278_1_291452_293074 or NZ_CP016278_1_3121059_3119557 or NZ_CP016278_1_3744512_3746128 or NZ_CP016278_1_676449_678056.
- H+ + Hexanoyl-ACP + Malonyl-acyl-carrierprotein- → CO2 + 3-oxooctanoyl-acp + ACP in the cytosol. hexanoyl-[acyl-carrier protein]:malonyl-[acyl-carrier-protein] C-acyltransferase (decarboxylating) (EC 2.3.1.180), encoded by NZ_CP016278_1_129987_130961 or NZ_CP016278_1_133138_134355 or NZ_CP016278_1_1539535_1540794 or NZ_CP016278_1_2143657_2142218 or NZ_CP016278_1_2519788_2518397 or NZ_CP016278_1_2683407_2682199 or NZ_CP016278_1_291452_293074 or NZ_CP016278_1_3121059_3119557 or NZ_CP016278_1_3744512_3746128 or NZ_CP016278_1_676449_678056.
- NADP + (R)-3-Hydroxyoctanoyl-[acyl-carrier protein] ⇌ H+ + NADPH + 3-oxooctanoyl-acp in the cytosol. (3R)-3-Hydroxyoctanoyl-[acyl-carrier-protein]:NADP+ oxidoreductase (EC 2.3.1.86), encoded by NZ_CP016278_1_131972_132709 or NZ_CP016278_1_2143657_2142218 or NZ_CP016278_1_2519788_2518397 or NZ_CP016278_1_291452_293074 or NZ_CP016278_1_3121059_3119557 or NZ_CP016278_1_3744512_3746128 or NZ_CP016278_1_676449_678056.
- R-3-hydroxypalmitoyl-acyl-carrierprotein- ⇌ H2O + (2E)-Hexadecenoyl-[acp] in the cytosol. (3R)-3-Hydroxypalmitoyl-[acyl-carrier-protein] hydro-lyase (EC 2.3.1.86), encoded by NZ_CP016278_1_1669303_1668869 or NZ_CP016278_1_2143657_2142218 or NZ_CP016278_1_2519788_2518397 or NZ_CP016278_1_2683943_2683434 or NZ_CP016278_1_291452_293074 or NZ_CP016278_1_3121059_3119557 or NZ_CP016278_1_3744512_3746128 or NZ_CP016278_1_676449_678056.
- H+ + NADPH + (2E)-Hexadecenoyl-[acp] ⇌ NADP + Palmitoyl-ACP in the cytosol. trans hexadecenoyl-[acp] reductase (NADPH, B-specific) (EC 1.3.1.39, 1.3.1.10), no gene assigned.
- H+ + Malonyl-acyl-carrierprotein- + Palmitoyl-ACP → CO2 + ACP + 3-Oxooctadecanoyl-[acyl-carrier protein] in the cytosol. 3-oxoacyl-[acyl-carrier-protein] synthase (n-C18:0) (EC 2.3.1.41), encoded by NZ_CP016278_1_133138_134355 or NZ_CP016278_1_1539535_1540794 or NZ_CP016278_1_2683407_2682199.
- H+ + NADPH + 3-Oxooctadecanoyl-[acyl-carrier protein] ⇌ NADP + R-3-Hydroxyoctadecanoyl-acyl-carrierprotein- in the cytosol. 3-oxoacyl-[acyl-carrier-protein] reductase (n-C18:0) (EC 1.1.1.100), encoded by NZ_CP016278_1_131972_132709.
- R-3-Hydroxyoctadecanoyl-acyl-carrierprotein- → H2O + trans-octadec-2-enoyl-[acyl-carrier protein] in the cytosol. 3-hydroxyacyl-[acyl-carrier-protein] dehydratase (n-C18:0) (EC 4.2.1.59, 4.2.1.58, 4.2.1.60, 4.2.1.61), encoded by NZ_CP016278_1_1669303_1668869 or NZ_CP016278_1_2683943_2683434.
- (R)-3-Hydroxyoctanoyl-[acyl-carrier protein] → H2O + (2E)-Octenoyl-[acp] in the cytosol. (3R)-3-Hydroxybutanoyl-[acyl-carrier-protein] hydro-lyase (EC 2.3.1.86), encoded by NZ_CP016278_1_1669303_1668869 or NZ_CP016278_1_2143657_2142218 or NZ_CP016278_1_2519788_2518397 or NZ_CP016278_1_2683943_2683434 or NZ_CP016278_1_291452_293074 or NZ_CP016278_1_3121059_3119557 or NZ_CP016278_1_3744512_3746128 or NZ_CP016278_1_676449_678056.
- H+ + NADPH + (2E)-Octenoyl-[acp] → NADP + Octanoyl-ACP in the cytosol. Octanoyl-[acyl-carrier protein]:malonyl-CoA C-acyltransferase(decarboxylating, oxoacyl- and enoyl-reducing and thioester-hydrolysing) (EC 2.3.1.86, 2.3.1.85), encoded by NZ_CP016278_1_2143657_2142218 or NZ_CP016278_1_2519788_2518397 or NZ_CP016278_1_291452_293074 or NZ_CP016278_1_3121059_3119557 or NZ_CP016278_1_3744512_3746128 or NZ_CP016278_1_676449_678056.
- H+ + Octanoyl-ACP + Malonyl-acyl-carrierprotein- → CO2 + 3-oxodecanoyl-acp + ACP in the cytosol. Octanoyl-[acyl-carrier protein]:malonyl-[acyl-carrier-protein] C-acyltransferase (decarboxylating) (EC 2.3.1.180), encoded by NZ_CP016278_1_129987_130961 or NZ_CP016278_1_133138_134355 or NZ_CP016278_1_1539535_1540794 or NZ_CP016278_1_2143657_2142218 or NZ_CP016278_1_2519788_2518397 or NZ_CP016278_1_2683407_2682199 or NZ_CP016278_1_291452_293074 or NZ_CP016278_1_3121059_3119557 or NZ_CP016278_1_3744512_3746128 or NZ_CP016278_1_676449_678056.
- H+ + NADPH + 3-oxodecanoyl-acp → NADP + (R)-3-Hydroxydecanoyl-[acyl-carrier protein] in the cytosol. (3R)-3-Hydroxydecanoyl-[acyl-carrier-protein]:NADP+ oxidoreductase (EC 2.3.1.86), encoded by NZ_CP016278_1_131972_132709 or NZ_CP016278_1_2143657_2142218 or NZ_CP016278_1_2519788_2518397 or NZ_CP016278_1_291452_293074 or NZ_CP016278_1_3121059_3119557 or NZ_CP016278_1_3744512_3746128 or NZ_CP016278_1_676449_678056.
- (R)-3-Hydroxydecanoyl-[acyl-carrier protein] ⇌ H2O + (2E)-Decenoyl-[acp] in the cytosol. (3R)-3-Hydroxybutanoyl-[acyl-carrier-protein] hydro-lyase (EC 2.3.1.86), encoded by NZ_CP016278_1_1669303_1668869 or NZ_CP016278_1_2143657_2142218 or NZ_CP016278_1_2519788_2518397 or NZ_CP016278_1_2683943_2683434 or NZ_CP016278_1_291452_293074 or NZ_CP016278_1_3121059_3119557 or NZ_CP016278_1_3744512_3746128 or NZ_CP016278_1_676449_678056.
- HMA ⇌ H2O + (2E)-Tetradecenoyl-[acp] in the cytosol. (3R)-3-Hydroxypalmitoyl-[acyl-carrier-protein] hydro-lyase (EC 2.3.1.86), encoded by NZ_CP016278_1_1669303_1668869 or NZ_CP016278_1_2143657_2142218 or NZ_CP016278_1_2519788_2518397 or NZ_CP016278_1_2683943_2683434 or NZ_CP016278_1_291452_293074 or NZ_CP016278_1_3121059_3119557 or NZ_CP016278_1_3744512_3746128 or NZ_CP016278_1_676449_678056.
- NADP + R-3-hydroxypalmitoyl-acyl-carrierprotein- ⇌ H+ + NADPH + 3-oxohexadecanoyl-acp in the cytosol. (3R)-3-Hydroxypalmitoyl-[acyl-carrier-protein]:NADP+ oxidoreductase (EC 2.3.1.86), encoded by NZ_CP016278_1_131972_132709 or NZ_CP016278_1_2143657_2142218 or NZ_CP016278_1_2519788_2518397 or NZ_CP016278_1_291452_293074 or NZ_CP016278_1_3121059_3119557 or NZ_CP016278_1_3744512_3746128 or NZ_CP016278_1_676449_678056.
- NADP + D-3-Hydroxyhexanoyl-[acp] ⇌ H+ + NADPH + 3-Oxohexanoyl-[acp] in the cytosol. (3R)-3-Hydroxyhexanoyl-[acyl-carrier-protein]:NADP+ oxidoreductase (EC 2.3.1.86), encoded by NZ_CP016278_1_131972_132709 or NZ_CP016278_1_2143657_2142218 or NZ_CP016278_1_2519788_2518397 or NZ_CP016278_1_291452_293074 or NZ_CP016278_1_3121059_3119557 or NZ_CP016278_1_3744512_3746128 or NZ_CP016278_1_676449_678056.
- NADP + (R)-3-Hydroxybutanoyl-[acyl-carrier protein] ⇌ H+ + NADPH + Acetoacetyl-ACP in the cytosol. (3R)-3-Hydroxybutanoyl-[acyl-carrier protein]:NADP+ oxidoreductase (EC 2.3.1.86), encoded by NZ_CP016278_1_131972_132709 or NZ_CP016278_1_2143657_2142218 or NZ_CP016278_1_2519788_2518397 or NZ_CP016278_1_291452_293074 or NZ_CP016278_1_3121059_3119557 or NZ_CP016278_1_3744512_3746128 or NZ_CP016278_1_676449_678056.
- NADP + D-3-Hydroxydodecanoyl-[acp] ⇌ H+ + NADPH + 3-oxododecanoyl-acp in the cytosol. (3R)-3-Hydroxydodecanoyl-[acyl-carrier-protein]:NADP+ oxidoreductase (EC 2.3.1.86), encoded by NZ_CP016278_1_131972_132709 or NZ_CP016278_1_2143657_2142218 or NZ_CP016278_1_2519788_2518397 or NZ_CP016278_1_291452_293074 or NZ_CP016278_1_3121059_3119557 or NZ_CP016278_1_3744512_3746128 or NZ_CP016278_1_676449_678056.
- NADP + HMA ⇌ H+ + NADPH + 3-oxotetradecanoyl-acp in the cytosol. (3R)-3-Hydroxytetradecanoyl-[acyl-carrier-protein]:NADP+ oxidoreductase (EC 2.3.1.86), encoded by NZ_CP016278_1_131972_132709 or NZ_CP016278_1_2143657_2142218 or NZ_CP016278_1_2519788_2518397 or NZ_CP016278_1_291452_293074 or NZ_CP016278_1_3121059_3119557 or NZ_CP016278_1_3744512_3746128 or NZ_CP016278_1_676449_678056.
- H+ + Myristoyl-ACP + Malonyl-acyl-carrierprotein- → CO2 + 3-oxohexadecanoyl-acp + ACP in the cytosol. Tetradecanoyl-[acyl-carrier protein]:malonyl-[acyl-carrier-protein] C-acyltransferase (decarboxylating) (EC 2.3.1.180), encoded by NZ_CP016278_1_129987_130961 or NZ_CP016278_1_133138_134355 or NZ_CP016278_1_1539535_1540794 or NZ_CP016278_1_2143657_2142218 or NZ_CP016278_1_2519788_2518397 or NZ_CP016278_1_2683407_2682199 or NZ_CP016278_1_291452_293074 or NZ_CP016278_1_3121059_3119557 or NZ_CP016278_1_3744512_3746128 or NZ_CP016278_1_676449_678056.
- H+ + Butyryl-ACP + Malonyl-acyl-carrierprotein- → CO2 + 3-Oxohexanoyl-[acp] + ACP in the cytosol. butyryl-[acyl-carrier protein]:malonyl-[acyl-carrier-protein] C-acyltransferase (decarboxylating) (EC 2.3.1.180), encoded by NZ_CP016278_1_129987_130961 or NZ_CP016278_1_133138_134355 or NZ_CP016278_1_1539535_1540794 or NZ_CP016278_1_2143657_2142218 or NZ_CP016278_1_2519788_2518397 or NZ_CP016278_1_2683407_2682199 or NZ_CP016278_1_291452_293074 or NZ_CP016278_1_3121059_3119557 or NZ_CP016278_1_3744512_3746128 or NZ_CP016278_1_676449_678056.
- H+ + Decanoyl-ACP + Malonyl-acyl-carrierprotein- → CO2 + 3-oxododecanoyl-acp + ACP in the cytosol. Decanoyl-[acyl-carrier protein]:malonyl-[acyl-carrier-protein] C-acyltransferase (decarboxylating) (EC 2.3.1.180), encoded by NZ_CP016278_1_129987_130961 or NZ_CP016278_1_133138_134355 or NZ_CP016278_1_1539535_1540794 or NZ_CP016278_1_2143657_2142218 or NZ_CP016278_1_2519788_2518397 or NZ_CP016278_1_2683407_2682199 or NZ_CP016278_1_291452_293074 or NZ_CP016278_1_3121059_3119557 or NZ_CP016278_1_3744512_3746128 or NZ_CP016278_1_676449_678056.
- H+ + NADPH + (2E)-Dodecenoyl-[acp] → NADP + Dodecanoyl-ACP in the cytosol. Dodecanoyl-[acyl-carrier protein]: malonyl-CoA C-acyltransferase(decarboxylating, oxoacyl- and enoyl-reducing and thioester-hydrolysing) (EC 2.3.1.86, 2.3.1.85), encoded by NZ_CP016278_1_2143657_2142218 or NZ_CP016278_1_2519788_2518397 or NZ_CP016278_1_291452_293074 or NZ_CP016278_1_3121059_3119557 or NZ_CP016278_1_3744512_3746128 or NZ_CP016278_1_676449_678056.
- H+ + Dodecanoyl-ACP + Malonyl-acyl-carrierprotein- → CO2 + 3-oxotetradecanoyl-acp + ACP in the cytosol. dodecanoyl-[acyl-carrier-protein]:malonyl-[acyl-carrier-protein] C-acyltransferase (decarboxylating) (EC 2.3.1.180), encoded by NZ_CP016278_1_129987_130961 or NZ_CP016278_1_133138_134355 or NZ_CP016278_1_1539535_1540794 or NZ_CP016278_1_2143657_2142218 or NZ_CP016278_1_2519788_2518397 or NZ_CP016278_1_2683407_2682199 or NZ_CP016278_1_291452_293074 or NZ_CP016278_1_3121059_3119557 or NZ_CP016278_1_3744512_3746128 or NZ_CP016278_1_676449_678056.
- H+ + NADPH + trans-2,3-Dehydroacyl-[acyl-carrier protein] → NADP + Acyl-[acyl-carrier protein] in the cytosol. Acyl-[acyl-carrier protein]:NADP+ oxidoreductase (A-specific) (EC 1.3.1.39, 1.3.1.10), no gene assigned.
- R-3-hydroxypalmitoyl-acyl-carrierprotein- ⇌ H2O + 2-Hexadecenoyl-[acyl-carrier protein] in the cytosol. (3R)-3-Hydroxypalmitoyl-[acyl-carrier protein] hydro-lyase (EC 4.2.1.59, 4.2.1.58, 4.2.1.60, 4.2.1.61), encoded by NZ_CP016278_1_1669303_1668869 or NZ_CP016278_1_2683943_2683434.
- H+ + Malonyl-acyl-carrierprotein- + cis-dec-3-enoyl-[acyl-carrier protein] → CO2 + ACP + 3-oxo-cis-dodec-5-enoyl-[acyl-carrier protein] in the cytosol. 3-oxoacyl-[acyl-carrier-protein] synthase (n-C12:1) (EC 2.3.1.41), encoded by NZ_CP016278_1_133138_134355 or NZ_CP016278_1_1539535_1540794 or NZ_CP016278_1_2683407_2682199.
- H+ + NADPH + 3-oxo-cis-dodec-5-enoyl-[acyl-carrier protein] ⇌ NADP + (R)-3-hydroxy-cis-dodec-5-enoyl-[acyl-carrier protein] in the cytosol. 3-oxoacyl-[acyl-carrier-protein] reductase (n-C12:1) (EC 1.1.1.100), encoded by NZ_CP016278_1_131972_132709.
- (R)-3-hydroxy-cis-dodec-5-enoyl-[acyl-carrier protein] → H2O + trans-3-cis-5-dodecenoyl-[acyl-carrier protein] in the cytosol. 3-hydroxyacyl-[acyl-carrier-protein] dehydratase (n-C12:1) (EC 4.2.1.59, 4.2.1.58, 4.2.1.60, 4.2.1.61), encoded by NZ_CP016278_1_1669303_1668869 or NZ_CP016278_1_2683943_2683434.
- H+ + Malonyl-acyl-carrierprotein- + cis-dodec-5-enoyl-[acyl-carrier protein] → CO2 + ACP + 3-oxo-cis-myristol-7-eoyl-[acyl-carrier protein] in the cytosol. 3-oxoacyl-[acyl-carrier-protein] synthase (n-C14:1) (EC 2.3.1.41), encoded by NZ_CP016278_1_133138_134355 or NZ_CP016278_1_1539535_1540794 or NZ_CP016278_1_2683407_2682199.
- H+ + NADPH + 3-oxo-cis-myristol-7-eoyl-[acyl-carrier protein] ⇌ NADP + (R)-3-hydroxy-cis-myristol-7-eoyl-[acyl-carrier protein] in the cytosol. 3-oxoacyl-[acyl-carrier-protein] reductase (n-C14:1) (EC 1.1.1.100), encoded by NZ_CP016278_1_131972_132709.
- (R)-3-hydroxy-cis-myristol-7-eoyl-[acyl-carrier protein] → H2O + trans-3-cis-7-myristoleoyl-[acyl-carrier protein] in the cytosol. 3-hydroxyacyl-[acyl-carrier-protein] dehydratase (n-C14:1) (EC 4.2.1.59, 4.2.1.58, 4.2.1.60, 4.2.1.61), encoded by NZ_CP016278_1_1669303_1668869 or NZ_CP016278_1_2683943_2683434.
- H+ + Malonyl-acyl-carrierprotein- + Tetradecenoyl-ACP → CO2 + ACP + 3-oxo-cis-palm-9-eoyl-[acyl-carrier protein] in the cytosol. 3-oxoacyl-[acyl-carrier-protein] synthase (n-C16:1) (EC 2.3.1.41), encoded by NZ_CP016278_1_133138_134355 or NZ_CP016278_1_1539535_1540794 or NZ_CP016278_1_2683407_2682199.
- H+ + NADPH + 3-oxo-cis-palm-9-eoyl-[acyl-carrier protein] ⇌ NADP + (R)-3-hydroxy-cis-palm-9-eoyl-[acyl-carrier protein] in the cytosol. 3-oxoacyl-[acyl-carrier-protein] reductase (n-C16:1) (EC 1.1.1.100), encoded by NZ_CP016278_1_131972_132709.
- (R)-3-hydroxy-cis-palm-9-eoyl-[acyl-carrier protein] → H2O + trans-3-cis-9-palmitoleoyl-[acyl-carrier protein] in the cytosol. 3-hydroxyacyl-[acyl-carrier-protein] dehydratase (n-C16:1) (EC 4.2.1.59, 4.2.1.58, 4.2.1.60, 4.2.1.61), encoded by NZ_CP016278_1_1669303_1668869 or NZ_CP016278_1_2683943_2683434.
- H+ + Malonyl-acyl-carrierprotein- + Hexadecenoyl-ACP → CO2 + ACP + 3-oxo-cis-vacc-11-enoyl-[acyl-carrier protein] in the cytosol. 3-oxoacyl-[acyl-carrier-protein] synthase (n-C18:1) (EC 2.3.1.41), encoded by NZ_CP016278_1_133138_134355 or NZ_CP016278_1_1539535_1540794 or NZ_CP016278_1_2683407_2682199.
- H+ + NADPH + 3-oxo-cis-vacc-11-enoyl-[acyl-carrier protein] ⇌ NADP + (R)-3-hydroxy-cis-vacc-11-enoyl-[acyl-carrier protein] in the cytosol. 3-oxoacyl-[acyl-carrier-protein] reductase (n-C18:1) (EC 1.1.1.100), encoded by NZ_CP016278_1_131972_132709.
- (R)-3-hydroxy-cis-vacc-11-enoyl-[acyl-carrier protein] → H2O + trans-3-cis-11-vacceoyl-[acyl-carrier protein] in the cytosol. 3-hydroxyacyl-[acyl-carrier-protein] dehydratase (n-C18:1) (EC 4.2.1.59, 4.2.1.58, 4.2.1.60, 4.2.1.61), encoded by NZ_CP016278_1_1669303_1668869 or NZ_CP016278_1_2683943_2683434.
- 12 H+ + 8 NADPH + 4 Malonyl-acyl-carrierprotein- + Iso-C6:0 ACP → 4 H2O + 4 CO2 + 8 NADP + 4 ACP + Iso-C14:0 ACP in the cytosol. b-ketoacyl synthetase (Iso-C14:0) (EC 2.3.1.41), encoded by NZ_CP016278_1_133138_134355 or NZ_CP016278_1_1539535_1540794 or NZ_CP016278_1_2683407_2682199.
- 12 H+ + 8 NADPH + 4 Malonyl-acyl-carrierprotein- + Iso-C7:0 ACP → 4 H2O + 4 CO2 + 8 NADP + 4 ACP + iso-C15:0 ACP in the cytosol. b-ketoacyl synthetase (Iso-C15:0) (EC 2.3.1.41), encoded by NZ_CP016278_1_133138_134355 or NZ_CP016278_1_1539535_1540794 or NZ_CP016278_1_2683407_2682199.
- 15 H+ + 10 NADPH + 5 Malonyl-acyl-carrierprotein- + Fatty Acid (n-C5:0 ACP) → 5 H2O + 5 CO2 + 10 NADP + 5 ACP + pentadecanoyl-ACP (n-C15:0ACP) in the cytosol. b-ketoacyl synthetase (C15:0) (EC 2.3.1.41), encoded by NZ_CP016278_1_133138_134355 or NZ_CP016278_1_1539535_1540794 or NZ_CP016278_1_2683407_2682199.
- 15 H+ + 10 NADPH + 5 Malonyl-acyl-carrierprotein- + Iso-C6:0 ACP → 5 H2O + 5 CO2 + 10 NADP + 5 ACP + Iso-C16:0 ACP in the cytosol. b-ketoacyl synthetase (Iso-C16:0) (EC 2.3.1.41), encoded by NZ_CP016278_1_133138_134355 or NZ_CP016278_1_1539535_1540794 or NZ_CP016278_1_2683407_2682199.
- 18 H+ + 12 NADPH + 6 Malonyl-acyl-carrierprotein- + Fatty Acid (n-C5:0 ACP) → 6 H2O + 6 CO2 + 12 NADP + 6 ACP + heptadecanoyl-ACP (n-C17:0ACP) in the cytosol. b-ketoacyl synthetase (C17:0) (EC 2.3.1.41), encoded by NZ_CP016278_1_133138_134355 or NZ_CP016278_1_1539535_1540794 or NZ_CP016278_1_2683407_2682199.
- H+ + Malonyl-acyl-carrierprotein- → CO2 + Acetyl-ACP in the cytosol. MALONYL-ACPDECARBOX-RXN (EC 2.3.1.41), encoded by NZ_CP016278_1_133138_134355 or NZ_CP016278_1_1539535_1540794 or NZ_CP016278_1_2683407_2682199.
- H+ + Malonyl-acyl-carrierprotein- + Acetyl-ACP → CO2 + Acetoacetyl-ACP + ACP in the cytosol. Acyl-[acyl-carrier-protein]:malonyl-[acyl-carrier-protein] C-acyltransferase (decarboxylating) (EC 2.3.1.180), encoded by NZ_CP016278_1_129987_130961 or NZ_CP016278_1_133138_134355 or NZ_CP016278_1_1539535_1540794 or NZ_CP016278_1_2143657_2142218 or NZ_CP016278_1_2519788_2518397 or NZ_CP016278_1_2683407_2682199 or NZ_CP016278_1_291452_293074 or NZ_CP016278_1_3121059_3119557 or NZ_CP016278_1_3744512_3746128 or NZ_CP016278_1_676449_678056.